One subsystem of MD1_refined (SystemsBioinformatics/pub-data), a genome-scale metabolic model of Pseudomonas putida KT2440: 7 reactions and 8 genes.

reaction | equation | compartment | EC | gene rule | PMID
4 Hydroxyphenylpyruvateoxygen oxidoreductase | 3-(4-Hydroxyphenyl)pyruvate + O2 -> CO2 + Homogentisate | cytosol | 1.13.11.27 | PP_3433 | -
Homogentisateoxygen 1 2 oxidoreductase  decyclizing | Homogentisate + O2 -> 4 Maleylacetoacetate + H+ | cytosol | 1.13.11.5 | PP_4621 | -
Maleylacetoacetate isomerase | 4 Maleylacetoacetate -> 4 Fumarylacetoacetate | cytosol | 5.2.1.2 | PP_4619 | -
Fumarylacetoacetase | 4 Fumarylacetoacetate + H2O -> Acetoacetate + Fumarate + H+ | cytosol | 3.7.1.2 | PP_4620 | -
6,7-dihydropteridine reductase | 6,7-Dihydrobiopterin + H+ + NADH -> NAD+ + Tetrahydrobiopterin | cytosol | 1.5.1.34 | PP_2432 | -
L-Phenylalanine,tetrahydrobiopterin:oxygen oxidoreductase (4-hydroxylating) Phenylalanine, tyrosine and tryptophan biosynthesis EC:1.14.16.1 | O2 + L-Phenylalanine + Tetrahydrobiopterin -> 6,7-Dihydrobiopterin + H2O + L-Tyrosine | cytosol | 1.14.16.1, 1.14.16.4 | PP_4490 | -
Tyrosine transaminase | 2-Oxoglutarate + L-Tyrosine <-> 3-(4-Hydroxyphenyl)pyruvate + L-Glutamate | cytosol | 2.6.1.1, 2.6.1.5, 2.6.1.57, 2.6.1.9 | PP_3590 or PP_1972 | -

Genes: PP_3433, PP_2432, PP_4620, PP_4621, PP_4619, PP_4490, PP_3590, PP_1972

Subsystem: Homogentisate Pathway